# Pyrimidine metabolism - Azotobacter vinelandii CA6
KEGG pathway avd00240
Organism: Azotobacter vinelandii CA6 (Prokaryotes > Bacteria > other Gammaproteobacteria > Azotobacter)
Projected from a reference pathway through KEGG orthologs, so not all of it need apply to this organism.
Class: Metabolism > Nucleotide metabolism

Pyrimidine deoxyribonucleotide biosynthesis, UDP => dTTP (module M00938, complete in this genome)
Step 1: UDP => dUDP. dUDP + Thioredoxin disulfide + H2O <=> Thioredoxin + UDP (R02018, EC 1.17.4.1). Catalysed by ribonucleoside-diphosphate reductase alpha chain: AvCA6_00810, nrdA (AvCA6_33290); ribonucleoside-diphosphate reductase beta chain: nrdB (AvCA6_33300).
Step 2: dUDP <=> dUTP. ATP + dUDP <=> ADP + dUTP (R02331, EC 2.7.4.6). Catalysed by nucleoside-diphosphate kinase: ndk (AvCA6_40330).
Step 3: dUTP => dUMP. dUTP + H2O <=> dUMP + Diphosphate (R02100, EC 3.6.1.23). Catalysed by dUTP diphosphatase: dut (AvCA6_02920).
Step 4: dUMP => dTMP. dUMP + 5,10-Methylenetetrahydrofolate <=> Dihydrofolate + dTMP (R02101, EC 2.1.1.45). Catalysed by thymidylate synthase: thyA (AvCA6_48170).
Step 5: dTMP => dTDP. ATP + dTMP <=> ADP + dTDP (R02094, EC 2.7.4.9). Catalysed by dTMP kinase: tmk (AvCA6_14970).
Step 6: dTDP <=> dTTP. ATP + dTDP <=> ADP + dTTP (R02093, EC 2.7.4.6). Catalysed by nucleoside-diphosphate kinase: ndk.

Pyrimidine ribonucleotide biosynthesis, UMP => UDP/UTP,CDP/CTP (module M00052, complete in this genome)
Step 1: UMP <=> UDP. ATP + UMP <=> ADP + UDP (R00158, EC 2.7.4.22). Catalysed by uridylate kinase: pyrH (AvCA6_38970).
Step 2: UDP <=> UTP. ATP + UDP <=> ADP + UTP (R00156, EC 2.7.4.6). Catalysed by nucleoside-diphosphate kinase: ndk.
Step 3: UTP => CTP. ATP + UTP + Ammonia <=> ADP + Orthophosphate + CTP (R00571, EC 6.3.4.2). Catalysed by CTP synthase: pyrG (AvCA6_38810). Alternatively: ATP + UTP + L-Glutamine + H2O <=> ADP + Orthophosphate + CTP + L-Glutamate (R00573, EC 6.3.4.2). Catalysed by CTP synthase: pyrG.
Step 4: CTP <=> CDP. ATP + CDP <=> ADP + CTP (R00570, EC 2.7.4.6). Catalysed by nucleoside-diphosphate kinase: ndk.

Deoxyribonucleotide biosynthesis, ADP/GDP/CDP/UDP => dATP/dGTP/dCTP/dUTP (module M00053, complete in this genome)
Step 1: ADP => dADP. dADP + Thioredoxin disulfide + H2O <=> Thioredoxin + ADP (R02017, EC 1.17.4.1). Catalysed by ribonucleoside-diphosphate reductase alpha chain: AvCA6_00810, nrdA; ribonucleoside-diphosphate reductase beta chain: nrdB.
Step 2: dADP => dATP. ATP + dADP <=> ADP + dATP (R01137, EC 2.7.4.6). Catalysed by nucleoside-diphosphate kinase: ndk.
Step 3: New starting compound: GDP => dGDP. dGDP + Thioredoxin disulfide + H2O <=> GDP + Thioredoxin (R02019, EC 1.17.4.1). Catalysed by ribonucleoside-diphosphate reductase alpha chain: AvCA6_00810, nrdA; ribonucleoside-diphosphate reductase beta chain: nrdB.
Step 4: dGDP => dGTP. ATP + dGDP <=> ADP + dGTP (R01857, EC 2.7.4.6). Catalysed by nucleoside-diphosphate kinase: ndk.
Step 5: New starting compound: CDP => dCDP. dCDP + Thioredoxin disulfide + H2O <=> Thioredoxin + CDP (R02024, EC 1.17.4.1). Catalysed by ribonucleoside-diphosphate reductase alpha chain: AvCA6_00810, nrdA; ribonucleoside-diphosphate reductase beta chain: nrdB.
Step 6: dCDP <=> dCTP. ATP + dCDP <=> ADP + dCTP (R02326, EC 2.7.4.6). Catalysed by nucleoside-diphosphate kinase: ndk.
Step 7: New starting compound: UDP => dUDP. Reaction R02018 (AvCA6_00810, nrdA, nrdB), as in step 1 of module M00938.
Step 8: dUDP <=> dUTP. Reaction R02331 (ndk), as in step 2 of module M00938.

De novo pyrimidine biosynthesis, glutamine (+ PRPP) => UMP (module M00051, partly present)
Step 1: L-Glutamine => Carbamoyl phosphate. 2 ATP + L-Glutamine + HCO3- + H2O <=> 2 ADP + Orthophosphate + L-Glutamate + Carbamoyl phosphate (R00575, EC 6.3.5.5). Catalysed by carbamoyl-phosphate synthase large subunit: carB (AvCA6_42930); carbamoyl-phosphate synthase small subunit: carA (AvCA6_42940).
Step 2: Carbamoyl phosphate => N-Carbamoyl-L-aspartate. Carbamoyl phosphate + L-Aspartate <=> Orthophosphate + N-Carbamoyl-L-aspartate (R01397, EC 2.1.3.2). Catalysed by aspartate carbamoyltransferase catalytic subunit: pyrB (AvCA6_03120).
Step 3: N-Carbamoyl-L-aspartate <=> (S)-Dihydroorotate. (S)-Dihydroorotate + H2O <=> N-Carbamoyl-L-aspartate (R01993, EC 3.5.2.3). Catalysed by dihydroorotase: pyrC2 (AvCA6_14070), pyrC (AvCA6_03110).
Step 4: (S)-Dihydroorotate <=> Orotate. (S)-Dihydroorotate + Fumarate <=> Orotate + Succinate (R01867, EC 1.3.98.1). Catalysed by dihydroorotate dehydrogenase (fumarate): AvCA6_16810. Alternatively: (S)-Dihydroorotate + Quinone <=> Orotate + Hydroquinone (R01868, EC 1.3.5.2). Catalysed by dihydroorotate dehydrogenase: pyrD (AvCA6_18900).
Step 5: Orotate + 5-Phospho-alpha-D-ribose 1-diphosphate <=> Orotidine 5'-phosphate. Orotidine 5'-phosphate + Diphosphate <=> Orotate + 5-Phospho-alpha-D-ribose 1-diphosphate (R01870, EC 2.4.2.10). Catalysed by orotate phosphoribosyltransferase: pyrE (AvCA6_02880).
Step 6: Orotidine 5'-phosphate => UMP. Orotidine 5'-phosphate <=> UMP + CO2 (R00965, EC 4.1.1.23). Catalysed by orotidine-5'-phosphate decarboxylase: pyrF (AvCA6_15250).

Further reactions
- Uracil => (Z)-3-Ureidoacrylate peracid. Uracil + Reduced FMN + Oxygen <=> (Z)-3-Ureidoacrylate peracid + FMN (R09936, EC 1.14.99.46). Catalysed by flavin reductase: AvCA6_15070.
- Uracil => UMP. UMP + Diphosphate <=> Uracil + 5-Phospho-alpha-D-ribose 1-diphosphate (R00966, EC 2.4.2.9). Catalysed by uracil phosphoribosyltransferase: upp (AvCA6_41360); pyrimidine operon attenuation protein / uracil phosphoribosyltransferase: pyrR (AvCA6_03130).
- UMP => Uridine. UMP + H2O <=> Uridine + Orthophosphate (R00963, EC 3.1.3.5). Catalysed by 5'-nucleotidase: AvCA6_00130; 5'/3'-nucleotidase: surE (AvCA6_38710).
- UMP => Uracil. UMP + H2O <=> Uracil + D-Ribose 5-phosphate (R12955, EC 3.2.2.10). Catalysed by pyrimidine/purine-5'-nucleotide nucleosidase: AvCA6_27090.
- Uridine <=> Uracil. Uridine + Orthophosphate <=> Uracil + alpha-D-Ribose 1-phosphate (R01876, EC 2.4.2.2). Catalysed by purine/pyrimidine-nucleoside phosphorylase: AvCA6_29860.
- dUMP => dUDP. ATP + dUMP <=> ADP + dUDP (R02098, EC 2.7.4.9). Catalysed by dTMP kinase: tmk.
- dUMP => Deoxyuridine. dUMP + H2O <=> Deoxyuridine + Orthophosphate (R02102, EC 3.1.3.5). Catalysed by 5'-nucleotidase: AvCA6_00130; 5'/3'-nucleotidase: surE.
- dTMP => Thymidine. dTMP + H2O <=> Thymidine + Orthophosphate (R01569, EC 3.1.3.5). Catalysed by 5'-nucleotidase: AvCA6_00130; 5'/3'-nucleotidase: surE.
- dTMP => Thymine. dTMP + H2O <=> Thymine + 2-Deoxy-D-ribose 1-phosphate (R12956, EC 3.2.2.10). Catalysed by pyrimidine/purine-5'-nucleotide nucleosidase: AvCA6_27090.
- Thymidine <=> Thymine + 2-Deoxy-D-ribose 1-phosphate. Thymidine + Orthophosphate <=> Thymine + 2-Deoxy-D-ribose 1-phosphate (R01570, EC 2.4.2.2). Catalysed by purine/pyrimidine-nucleoside phosphorylase: AvCA6_29860.
- dTTP => dTMP. dTTP + H2O <=> dTMP + Diphosphate (R11323, EC 3.6.1.9, 3.6.1.-). Catalysed by nucleoside triphosphate diphosphatase: mazG (AvCA6_36950); nucleoside triphosphate pyrophosphatase: maf (AvCA6_12680).
- UTP => UMP. UTP + H2O <=> UMP + Diphosphate (R00662, EC 3.6.1.9, 3.6.1.-). Catalysed by nucleoside triphosphate diphosphatase: mazG; nucleoside triphosphate pyrophosphatase: maf; UTP pyrophosphatase: AvCA6_05640.
- CTP => CMP. CTP + H2O <=> CMP + Diphosphate (R00515, EC 3.6.1.9, 3.6.1.-). Catalysed by nucleoside triphosphate diphosphatase: mazG; nucleoside triphosphate pyrophosphatase: maf.
- CMP => Cytosine. CMP + H2O <=> Cytosine + D-Ribose 5-phosphate (R00510, EC 3.2.2.10). Catalysed by pyrimidine/purine-5'-nucleotide nucleosidase: AvCA6_27090.
- Cytosine => Uracil. Cytosine + H2O <=> Uracil + Ammonia (R00974, EC 3.5.4.1). Catalysed by cytosine/creatinine deaminase: codA (AvCA6_30170).
- Cytosine <=> Cytidine. Cytidine + Orthophosphate <=> Cytosine + alpha-D-Ribose 1-phosphate (R02296, EC 2.4.2.2). Catalysed by purine/pyrimidine-nucleoside phosphorylase: AvCA6_29860.
- CMP => Cytidine. CMP + H2O <=> Cytidine + Orthophosphate (R00511, EC 3.1.3.5). Catalysed by 5'-nucleotidase: AvCA6_00130; 5'/3'-nucleotidase: surE.
- CMP <=> CDP. ATP + CMP <=> ADP + CDP (R00512, EC 2.7.4.25). Catalysed by CMP/dCMP kinase: cmk (AvCA6_15860).
- dCMP => Deoxycytidine. dCMP + H2O <=> Deoxycytidine + Orthophosphate (R01664, EC 3.1.3.5). Catalysed by 5'-nucleotidase: AvCA6_00130; 5'/3'-nucleotidase: surE.
- dCMP <=> dCDP. ATP + dCMP <=> ADP + dCDP (R01665, EC 2.7.4.25). Catalysed by CMP/dCMP kinase: cmk.
- 2'-Deoxy-5-hydroxymethylcytidine-5'-diphosphate => 2'-Deoxy-5-hydroxymethylcytidine-5'-triphosphate. 2'-Deoxy-5-hydroxymethylcytidine-5'-diphosphate + ATP <=> 2'-Deoxy-5-hydroxymethylcytidine-5'-triphosphate + ADP (R00139, EC 2.7.4.6). Catalysed by nucleoside-diphosphate kinase: ndk.
- dCTP => dUTP. dCTP + H2O <=> dUTP + Ammonia (R02325, EC 3.5.4.13). Catalysed by dCTP deaminase: dcd (AvCA6_19300).
- 5-Methylcytosine => Thymine. 5-Methylcytosine + H2O <=> Thymine + Ammonia (R01411, EC 3.5.4.1). Catalysed by cytosine/creatinine deaminase: codA.
- 3'-UMP => Uridine. 3'-UMP + H2O <=> Uridine + Orthophosphate (R01877, EC 3.1.3.6). Catalysed by 5'/3'-nucleotidase: surE.
- 3'-CMP => Cytidine. 3'-CMP + H2O <=> Cytidine + Orthophosphate (R02370, EC 3.1.3.6). Catalysed by 5'/3'-nucleotidase: surE.

Compounds on the reference map, across all species
UDP; DNA; RNA; CMP; CTP; L-Glutamine; UTP; Urea; beta-Alanine; UMP; Uracil; CDP; 5-Phospho-alpha-D-ribose 1-diphosphate; Carbamoyl phosphate; Thymine; Thymidine; 3-Oxopropanoate; dCMP; Orotate; Uridine; (S)-Dihydroorotate; dTDP; dTMP; dUMP; Cytosine; Malonate; 5,6-Dihydrouracil; N-Carbamoyl-L-aspartate; dCTP; dTTP; dUTP; Cytidine; Deoxyuridine; 2-Deoxy-D-ribose 1-phosphate; dCDP; Barbiturate; Deoxycytidine; 3',5'-Cyclic CMP; 3-Hydroxypropanoate; Orotidine 5'-phosphate; Pseudouridine 5'-phosphate; (R)-3-Amino-2-methylpropanoate; dUDP; 3'-UMP; Carbamate; Pseudouridine; Methylmalonate; 2',3'-Cyclic CMP; 2',3'-Cyclic UMP; 5-Methylcytosine; 3-Ureidopropionate; 5-Hydroxymethyldeoxycytidylate; 5-Methylbarbiturate; 3'-CMP; P1,P4-Bis(5'-uridyl) tetraphosphate; 2'-Deoxy-5-hydroxymethylcytidine-5'-diphosphate; 2'-Deoxy-5-hydroxymethylcytidine-5'-triphosphate; 3-Oxo-3-ureidopropanoate; (Z)-3-Ureidoacrylate peracid; (Z)-3-Peroxyaminoacrylate; Aminoacrylate; Ureidoacrylate; 3-Oxo-3-ureidoisobutyrate; (R)-5,6-Dihydrothymine; (R)-3-Ureidoisobutyrate; 3',5'-Cyclic UMP

Modules complete in this genome
- Pyrimidine ribonucleotide biosynthesis, UMP => UDP/UTP,CDP/CTP (M00052)
- Deoxyribonucleotide biosynthesis, ADP/GDP/CDP/UDP => dATP/dGTP/dCTP/dUTP (M00053)
- Pyrimidine deoxyribonucleotide biosynthesis, UDP => dTTP (M00938)

Related pathways
- Pentose phosphate pathway; Arginine biosynthesis; Alanine, aspartate and glutamate metabolism; Valine, leucine and isoleucine degradation; beta-Alanine metabolism
